Bacillus_subtilis_subsp._subtilis_str._168_SEED_model (yw595/SEED): Glycolysis / Gluconeogenesis
Organism: Bacillus subtilis subsp. subtilis str. 168
14 reactions and 17 genes.
The model file names no subsystems; reactions are grouped by the subsystem or pathway that their identifiers have in BiGG, VMH, KEGG or MetaCyc, so a group may be only a fragment of its pathway.

- NADP + Ethanol <=> NADPH + H+ + Acetaldehyde in the cytosol. Ethanol:NADP+ oxidoreductase (EC 1.1.1.2), encoded by (peg.2699) or (peg.2743).
- H2O + NAD + Acetaldehyde => NADH + Acetate + 2 H+ in the cytosol. Acetaldehyde:NAD+ oxidoreductase (EC 1.2.1.5), encoded by (peg.3888) or (peg.3991) or (peg.1936).
- ATP + CoA + Acetate + H+ <=> PPi + AMP + Acetyl-CoA in the cytosol. Acetate:CoA ligase (AMP-forming) (EC 6.2.1.1), encoded by peg.2971.
- 2-Phospho-D-glycerate <=> H2O + Phosphoenolpyruvate in the cytosol. 2-Phospho-D-glycerate hydro-lyase (EC 4.2.1.11), encoded by peg.3396.
- ATP + Pyruvate <=> ADP + Phosphoenolpyruvate in the cytosol. ATP:pyruvate O2-phosphotransferase (EC 2.7.1.40), encoded by peg.2921.
- 2-Phospho-D-glycerate <=> 3-Phosphoglycerate in the cytosol. 2-Phospho-D-glycerate 2,3-phosphomutase (EC 5.4.2.4), encoded by peg.3397.
- ATP + H+ + 3-Phosphoglycerate <=> ADP + 1,3-Bisphospho-D-glycerate in the cytosol. ATP:3-phospho-D-glycerate 1-phosphotransferase (EC 2.7.2.3), encoded by peg.3399.
- NAD + Phosphate + Glyceraldehyde3-phosphate <=> NADH + 1,3-Bisphospho-D-glycerate in the cytosol. D-Glyceraldehyde-3-phosphate:NAD+ oxidoreductase(phosphorylating) (EC 1.2.1.13), encoded by peg.3400.
- NADPH + 1,3-Bisphospho-D-glycerate => NADP + Phosphate + Glyceraldehyde3-phosphate in the cytosol. D-Glyceraldehyde-3-phosphate:NADP+ oxidoreductase(phosphorylating) (EC 1.2.1.12), encoded by peg.2905.
- Glyceraldehyde3-phosphate <=> Glycerone-phosphate in the cytosol. D-Glyceraldehyde-3-phosphate ketol-isomerase (EC 5.3.1.1), encoded by peg.3398.
- Glucose-1-phosphate <=> D-glucose-6-phosphate in the cytosol. alpha-D-Glucose 1-phosphate 1,6-phosphomutase (EC 5.4.2.5), encoded by peg.177.
- D-glucose-6-phosphate <=> beta-D-Glucose 6-phosphate in the cytosol. alpha-D-Glucose 6-phosphate ketol-isomerase (EC 5.1.3.15), encoded by peg.3138.
- ATP + Oxaloacetate + H+ => ADP + CO2 + Phosphoenolpyruvate in the cytosol. ATP:oxaloacetate carboxy-lyase (transphosphorylating) (EC 4.1.1.49), encoded by peg.3059.
- NAD + L-Lactate <=> NADH + Pyruvate + H+ in the cytosol. (S)-Lactate:NAD+ oxidoreductase (EC 1.1.1.27), encoded by peg.306.